SRR9221959.asm1 (Gibbons-Lab/2021_microbiome_course_data): Sulfur metabolism
Organism: an organism or community that the file does not name
3 reactions and 2 genes.
The model file names no subsystems; reactions are grouped by the subsystem or pathway that their identifiers have in BiGG, VMH, KEGG or MetaCyc, so a group may be only a fragment of its pathway.

1. Adenosine 5'-phosphosulfate reductase; (APSR), EC 1.8.4.10
   Adenosine 5'-phosphosulfate + Reduced thioredoxin -> AMP + 2 H+ + Sulfite + Oxidized thioredoxin  (cytosol)
   Genes: k79_133_9 or k79_138_58

2. Metanesulfonate reductase  NADPH2 (MSULR), EC 1.8.2.2
   Methanethiol + 3 H2O + 3 NADP+ <-> 4 H+ + Methanesulfonate + 3 NADPH  (cytosol)

3. PAPSSH, EC 3.6.2.2
   2 H+ + Adenosine 3',5'-bisphosphate + Sulfate <-> H2O + 3'-Phosphoadenylyl sulfate  (cytosol)